Roseibacterium-elongatum (paromita98/RECONSTRUCTION-OF-GENOME-SCALE-METABOLIC-MODEL): salicylate degradation I
Organism: Roseicyclus elongatus
5 reactions.

1. salicylate,NADH:oxygen oxidoreductase (1-hydroxylating, decarboxylating) (rxn00589_c0), EC 1.14.13.1
   2 H+ + O2 + NADH + SALC => H2O + CO2 + NAD + Catechol  (cytosol)
   KEGG R00818; MetaNetX MNXR106704

2. 1-hydroxy-2-naphthoate,NADH:oxygen oxidoreductase (2-hydroxylating, decarboxylating) (rxn03906_c0), EC 1.14.13.1
   2 H+ + O2 + NADH + 1-Hydroxy-2-naphthoate => H2O + CO2 + NAD + 1,2-Naphthalenediol  (cytosol)
   KEGG R05632; MetaNetX MNXR109726

3. salicylate,NADH:oxygen oxidoreductase (1-hydroxylating,decarboxylating) (rxn04724_c0), EC 1.14.13.1
   2 H+ + O2 + NADH + 3-Methylsalicylate => H2O + CO2 + NAD + 3-Methylcatechol  (cytosol)
   KEGG R06915; MetaNetX MNXR110640

4. salicylate,NADH:oxygen oxidoreductase (1-hydroxylating,decarboxylating) (rxn04745_c0), EC 1.14.13.1
   2 H+ + O2 + NADH + 4-Hydroxymethylsalicylate => H2O + CO2 + NAD + 4-Hydroxymethylcatechol  (cytosol)
   KEGG R06936; MetaNetX MNXR110661

5. salicylate,NADH:oxygen oxidoreductase (1-hydroxylating,decarboxylating) (rxn04748_c0), EC 1.14.13.1
   2 H+ + O2 + NADH + m-Cresotic acid => H2O + CO2 + NAD + 4-Methylcatechol  (cytosol)
   KEGG R06939; MetaNetX MNXR110664